One subsystem of KBase model GCF_000355765.4, a genome-scale metabolic model of Nitrosospira lacus: 8 reactions and 7 genes.
The model file names no subsystems; reactions are grouped by the subsystem or pathway that their identifiers have in BiGG, VMH, KEGG or MetaCyc, so a group may be only a fragment of its pathway.

1. rxn03012, EC 3.5.99.-
   L-2-Amino-6-oxopimelate → H2O + H+ + tetrahydrodipicolinate  (cytosol)
   KEGG R04336

2. Succinyl-CoA:2,3,4,5-tetrahydropyridine-2,6-dicarboxylate N-succinyltransferase, EC 2.3.1.117
   CoA + N-Succinyl-L-2-amino-6-oxopimelate → H2O + Succinyl-CoA + tetrahydrodipicolinate  (cytosol)
   Genes: EBAPG3_RS11955
   KEGG R04365

3. N-Succinyl-LL-2,6-diaminoheptanedioate amidohydrolase, EC 3.5.1.18
   H2O + N-Succinyl-L-2,6-diaminopimelate ⇌ Succinate + LL-2,6-Diaminopimelate  (cytosol)
   Genes: EBAPG3_RS11960
   KEGG R02734

4. LL-2,6-Diaminoheptanedioate 2-epimerase, EC 5.1.1.7
   LL-2,6-Diaminopimelate ⇌ meso-2,6-Diaminopimelate  (cytosol)
   Genes: EBAPG3_RS03680
   KEGG R02735

5. UDP-N-acetylmuramoyl-L-alanyl-D-glutamate:(L)-meso-2,6-diaminoheptanedioate gamma-ligase (ADP-forming), EC 6.3.2.13
   ATP + meso-2,6-Diaminopimelate + UDP-N-acetylmuramoyl-L-alanyl-D-glutamate → ADP + Phosphate + H+ + UDP-N-acetylmuramoyl-L-alanyl-D-gamma-glutamyl-meso-2-6-diaminopimelate  (cytosol)
   Genes: EBAPG3_RS00850
   KEGG R02788

6. UDP-N-acetylmuramoyl-L-alanyl-D-glutamyl-meso-2,6-diaminoheptanedioate:D-alanyl-D-alanine ligase(ADP-forming), EC 6.3.2.10, 6.3.2.15
   ATP + Ala-Ala + UDP-N-acetylmuramoyl-L-alanyl-D-gamma-glutamyl-meso-2-6-diaminopimelate → ADP + Phosphate + H+ + UDP-N-acetylmuramoyl-L-alanyl-D-glutamyl-6-carboxy-L-lysyl-D-alanyl- D-alanine  (cytosol)
   KEGG R04617

7. meso-2,6-diaminoheptanedioate carboxy-lyase (L-lysine-forming), EC 4.1.1.20
   H+ + meso-2,6-Diaminopimelate → CO2 + L-Lysine  (cytosol)
   Genes: EBAPG3_RS06505 and EBAPG3_RS04875 and EBAPG3_RS03095
   KEGG R00451

8. 2,3,4,5-Tetrahydrodipicolinate:NADP+ oxidoreductase, EC 1.3.1.26
   NADPH + H+ + Dihydrodipicolinate → NADP + tetrahydrodipicolinate  (cytosol)
   KEGG R04199

Subsystem: Lysine biosynthesis